Pathway: Degradation of aromatic compounds - Bilophila wadsworthia
KEGG pathway bws01220
Organism: Bilophila wadsworthia (Prokaryotes > Bacteria > Thermodesulfobacteriota > Bilophila)
The steps and any description are KEGG's general ones. This genome's genes are matched to them by orthology.
Only part of this genome's gene assignments is listed here.
Class: Pathway map

Microorganisms are known to be capable of degrading diverse chemical substances including man-made chemicals in the environment that are mostly aromatic compounds. This diagram illustrates combination patterns of reaction modules for biodegradation of aromatic compounds, consisting of three main types of ring dihydroxylation modules, followed by meta- or ortho-cleavage modules, together with an optional preprocessing module for converting methyl group to carboxyl group on the aromatic ring.

Reactions:
  4-Hydroxy-2-oxopentanoate => Pyruvate + Acetaldehyde. Acetaldehyde + Pyruvate <=> 4-Hydroxy-2-oxopentanoate (R00750, EC 4.1.3.39). Catalysed by 4-hydroxy 2-oxovalerate aldolase: WCP94_002262.
